L_lactis_3A (DriesClose/Validation-PaRMMoSaHN): L-lysine biosynthesis I
Organism: an organism or community that the file does not name
8 reactions and 6 genes.

- ATP + L-Aspartate <=> ADP + 4-Phospho-L-aspartate in the cytosol. ATP:L-aspartate 4-phosphotransferase (EC 2.7.2.4), encoded by EABAIN_04025. KEGG R00480; MetaNetX MNXR96085.
- Phosphate + NADP + L-Aspartate4-semialdehyde <=> H+ + NADPH + 4-Phospho-L-aspartate in the cytosol. L-Aspartate-4-semialdehyde:NADP+ oxidoreductase (phosphorylating) (EC 1.2.1.11), encoded by EABAIN_08735. KEGG R02291; MetaNetX MNXR96039.
- Pyruvate + L-Aspartate4-semialdehyde => H2O + H+ + (2S,4S)-4-Hydroxy-2,3,4,5-tetrahydrodipicolinate in the cytosol. L-Aspartate-4-semialdehyde hydro-lyase (adding pyruvate and cyclizing) (EC 4.3.3.7, 4.2.1.52), encoded by EABAIN_08725.
- H+ + NADH + (2S,4S)-4-Hydroxy-2,3,4,5-tetrahydrodipicolinate => H2O + NAD + tetrahydrodipicolinate in the cytosol. 2,3,4,5-Tetrahydrodipicolinate:NAD+ oxidoreductase (EC 1.17.1.8, 1.3.1.26), encoded by EABAIN_08045.
- H+ + NADPH + (2S,4S)-4-Hydroxy-2,3,4,5-tetrahydrodipicolinate => H2O + NADP + tetrahydrodipicolinate in the cytosol. 2,3,4,5-Tetrahydrodipicolinate:NADP+ oxidoreductase (EC 1.17.1.8, 1.3.1.26), encoded by EABAIN_08045.
- LL-2,6-Diaminopimelate <=> meso-2,6-Diaminopimelate in the cytosol. LL-2,6-Diaminoheptanedioate 2-epimerase (EC 5.1.1.7), no gene assigned. KEGG R02735; MetaNetX MNXR97143.
- H+ + meso-2,6-Diaminopimelate => CO2 + L-Lysine in the cytosol. meso-2,6-diaminoheptanedioate carboxy-lyase (L-lysine-forming) (EC 4.1.1.20), encoded by EABAIN_06900. KEGG R00451; MetaNetX MNXR97141.
- 2-Oxoglutarate + N-Succinyl-L-2,6-diaminopimelate <=> L-Glutamate + N-Succinyl-L-2-amino-6-oxopimelate in the cytosol. N-Succinyl-L-2,6-diaminoheptanedioate:2-oxoglutarate amino-transferase (EC 2.6.1.17), encoded by EABAIN_04320. KEGG R04475; MetaNetX MNXR104301.